AGORA2 Lactobacillus paracasei subsp paracasei Lpp226: Sphingolipid metabolism
Organism: Lactobacillus paracasei subsp paracasei Lpp226
6 reactions and 9 genes.
Reactions are grouped by the subsystem they have in other AGORA2 strains.

reaction | equation | compartment | EC | gene rule | PMID
AGAGGCERH: N-Acetyl-D-galactosaminyl-(N-acetylneuraminyl)-D-galactosyl-D-glucosylceramide Hydrolase | N-Acetyl-D-galactosaminyl-1,4-beta-N-acetylneuraminyl-2,3-alpha-D- galactosyl-1,4-beta-D-glucosylceramide + H2O ⇌ N-acetylneuraminate + GA2 | cytoplasm | - | LPP226_RS07685 or LPP226_RS08385 or LPP226_RS12695 or WP_003593085.1 | -
DGALGCH: (N-Acetylneuraminyl)-D-galactosyl-D-glucosylceramide hydrolase | beta-D-Galactosyl-1,4-beta-D-glucosylceramide + N-acetylneuraminate ⇌ alpha-N-acetylneuraminosyl-(2->3)-beta-D-galactosyl-(1->4)-beta-D-glucosylceramide(1-) + H2O | cytoplasm | - | LPP226_RS08385 or LPP226_RS07685 or WP_003593085.1 or LPP226_RS12695 | -
BGBGCGH: beta-D-Galactosyl-1,4-beta-D-glucosylceramide galactohydrolase | beta-D-Galactosyl-1,4-beta-D-glucosylceramide + H2O ⇌ D-Galactose + D-glucosyl-N-acylsphingosine | cytoplasm | - | WP_012490885.1 or WP_004559688.1 or LPP226_RS03285 | -
BGSLGCGH: beta-D-Galactosyl-1,4-beta-D-glucosylceramide galactohydrolase | beta-D-Galactosyl-1,4-beta-D-glucosylceramide + H2O ⇌ beta D-Galactose + D-glucosyl-N-acylsphingosine | cytoplasm | - | WP_004559688.1 or LPP226_RS03285 or WP_012490885.1 | -
HMR_0795: Sphingomyelin Phosphodiesterase | H2O + sphingomyelin betaine → choline phosphate(1-) + N-acylsphingosine + H+ | cytoplasm | 3.1.4.12 | WP_003602188.1 or LPP226_RS09760 | -
NEU21: Sialidase, Cytosol (Neu2) | N-acetylneuraminosyl-D-galactosyl-N-acetyl-D-galactosaminyl-(N-acetylneuraminosyl)-D-galactosyl-D-glucosylceramide dianion + H2O → N-acetylneuraminate + ganglioside GM1 | cytoplasm | - | WP_003593085.1 or LPP226_RS12695 or LPP226_RS08385 or LPP226_RS07685 | -